Path2Models BMID000000142028: Polycyclic aromatic hydrocarbon degradation
Organism: Escherichia coli O157:H7 (strain TW14359 / EHEC)
2 reactions and 1 gene.
The model assigns no subsystems; reactions are grouped by the KEGG pathway of their KEGG reaction, so a group may be only a fragment of its pathway. Arrows are two-way because the pipeline did not curate directions.

1. salicylate,NADH:oxygen oxidoreductase (1-hydroxylating, decarboxylating), EC 1.14.13.1
   2 H(+) + NADH(2-) + salicylate + dioxygen <=> CO(2) + catechol + H2O + NAD(+)  (intracellular)
   Genes: ECSP_3013

2. 1-hydroxy-2-naphthoate,NADH:oxygen oxidoreductase (2-hydroxylating, decarboxylating), EC 1.14.13.1, 1.14.13.135
   2 H(+) + NADH(2-) + 1-hydroxy-2-naphthoate + dioxygen <=> CO(2) + H2O + NAD(+) + naphthalene-1,2-diol  (intracellular)
   Genes: ECSP_3013